Enterobacter-Hormaechei (paromita98/RECONSTRUCTION-OF-GENOME-SCALE-METABOLIC-MODEL): ubiquinol-7 biosynthesis (prokaryotic)
Organism: Enterobacter hormaechei
12 reactions and 3 genes.

1. rxn03391 (rxn03391_c0), EC 2.1.1.201
   S-Adenosyl-L-methionine + 2-Hexaprenyl-6-methoxy-1,4-benzoquinone => H+ + S-Adenosyl-homocysteine + 2-Hexaprenyl-3-methyl-6-methoxy-1,4-benzoquinone  (cytosol)
   Genes: NZ_CP035385_1_210715_211467

2. S-adenosyl-L-methionine:3-(all-trans-octaprenyl)benzene-1,2-diol 2-O-methyltransferase (rxn03395_c0), EC 2.1.1.222
   S-Adenosyl-L-methionine + 2-Octaprenyl-6-hydroxyphenol <=> H+ + S-Adenosyl-homocysteine + 2-Octaprenyl-6-methoxyphenol  (cytosol)
   Genes: NZ_CP035385_1_3244493_3245200

3. S-adenosyl-L-methionine:2-nonaprenyl-3-methyl-5-hydroxy-6-methoxy-1,4-benzoquinone 3-O-methyltransferase (rxn05003_c0), EC 2.1.1.64
   S-Adenosyl-L-methionine + 3-Demethylubiquinone-9 <=> S-Adenosyl-homocysteine + Ubiquinone-9  (cytosol)
   Genes: NZ_CP035385_1_3244493_3245200

4. 5-demethylubiquinone-8 methyltransferase (rxn08353_c0), EC 2.1.1.64
   S-Adenosyl-L-methionine + 2-Octaprenyl-3-methyl-5-hydroxy-6-methoxy-1,4-benzoquinol <=> H+ + S-Adenosyl-homocysteine + Ubiquinol-8  (cytosol)
   Genes: NZ_CP035385_1_3244493_3245200

5. 3-demethylubiquinone-9 3-o-methyltransferase (rxn11946_c0), EC 2.1.1.64
   S-Adenosyl-L-methionine + 2-Octaprenyl-3-methyl-5-hydroxy-6-methoxy-1,4-benzoquinone <=> H+ + S-Adenosyl-homocysteine + Ubiquinone-8  (cytosol)
   Genes: NZ_CP035385_1_3244493_3245200

6. S-adenosyl-L-methionine:3-polyprenylcatechol 1-O-methyltransferase (rxn14029_c0), EC 2.1.1.222
   S-Adenosyl-L-methionine + 3-Polyprenylcatechol <=> H+ + S-Adenosyl-homocysteine + 2-Polyprenyl-6-methoxyphenol  (cytosol)
   Genes: NZ_CP035385_1_3244493_3245200

7. R08781 (rxn15785_c0), EC 2.1.1.64
   S-Adenosyl-L-methionine + 2-Polyprenyl-3-methyl-5-hydroxy-6-methoxy-1,4-benzoquinone <=> H+ + S-Adenosyl-homocysteine + Q  (cytosol)
   Genes: NZ_CP035385_1_3244493_3245200

8. rxn03397_c0, EC 2.1.1.201
   S-Adenosyl-L-methionine + 2-Octaprenyl-6-methoxy-1,4-benzoquinone => H+ + S-Adenosyl-homocysteine + 2-Octaprenyl-3-methyl-6-methoxy-1,4-benzoquinone  (cytosol)
   Genes: NZ_CP035385_1_210715_211467

9. rxn03894 (rxn03894_c0), EC 2.5.1.39
   4-Hydroxybenzoate + all-trans-Hexaprenyl diphosphate => PPi + H+ + 3-Hexaprenyl-4-hydroxybenzoate  (cytosol)
   Genes: NZ_CP035385_1_312536_313396

10. solanesyl-diphosphate:4-hydroxybenzoate nonaprenyltransferase (rxn05034_c0), EC 2.5.1.39
   4-Hydroxybenzoate + Solanesyl diphosphate => PPi + H+ + Nonaprenyl-4-hydroxybenzoate  (cytosol)
   Genes: NZ_CP035385_1_312536_313396

11. 2-Octaprenyl-6-methoxy-benzoquinol methylase (rxn09039_c0), EC 2.1.1.201
   S-Adenosyl-L-methionine + 2-Octaprenyl-6-methoxy-1,4-benzoquinol => H+ + S-Adenosyl-homocysteine + 2-Octaprenyl3-methyl-6-methoxy- 1,4-benzoquinol  (cytosol)
   Genes: NZ_CP035385_1_210715_211467

12. R08774 (rxn15783_c0), EC 2.1.1.201
   S-Adenosyl-L-methionine + 2-Polyprenyl-6-methoxy-1,4-benzoquinone => H+ + S-Adenosyl-homocysteine + 2-Polyprenyl-3-methyl-6-methoxy-1,4-benzoquinone  (cytosol)
   Genes: NZ_CP035385_1_210715_211467